One subsystem of Rectum.out.p_ctg.gfa.seq.fa.len.circular.fa.058 (ParkinsonLab/ChickenGIT_modeling), a genome-scale metabolic model of an organism or community that the file does not name: 3 reactions and 1 gene.

1. 3-oxoadipate:NAD+ oxidoreductase, EC 1.3.1.32
   H+ + NADH + Maleylacetate → NAD + 3-Oxoadipate  (cytosol)
   Genes: Rectum_out_p_ctg_gfa_seq_fa_len_circular_595368_596795

2. 3-oxoadipate:NADP+ oxidoreductase, EC 1.3.1.32
   H+ + NADPH + Maleylacetate → NADP + 3-Oxoadipate  (cytosol)
   Genes: Rectum_out_p_ctg_gfa_seq_fa_len_circular_595368_596795

3. maleylacetate reductase, EC 1.3.1.32
   H+ + NADH + 5-Methylmaleylacetate → NAD + 2-Methyl-3-oxoadipate  (cytosol)
   Genes: Rectum_out_p_ctg_gfa_seq_fa_len_circular_595368_596795

Subsystem: 2,4,6-trichlorophenol degradation